Cardiolipin Biosynthesis CL(13:0/14:0/18:0/i-21:0) (SMP0666288)

Organism: Rattus norvegicus
Category: Metabolite Pathway / Metabolic
Propagated by homology from SMP0225599

Description
Cardiolipin (CL) is an important component of the inner mitochondrial membrane where it constitutes about 20% of the total lipid composition. It is essential for the optimal function of numerous enzymes that are involved in mitochondrial energy metabolism (Wikipedia). Cardiolipin biosynthesis occurs mainly in the mitochondria, but there also exists an alternative synthesis route for CDP-diacylglycerol that takes place in the endoplasmic reticulum. This second route may supplement this pathway. All membrane-localized enzymes are coloured dark green in the image. First, dihydroxyacetone phosphate (or glycerone phosphate) from glycolysis is used by the cytosolic enzyme glycerol-3-phosphate dehydrogenase [NAD(+)] to synthesize sn-glycerol 3-phosphate. Second, the mitochondrial outer membrane enzyme glycerol-3-phosphate acyltransferase esterifies an acyl-group to the sn-1 position of sn-glycerol 3-phosphate to form 1-acyl-sn-glycerol 3-phosphate (lysophosphatidic acid or LPA). Third, the enzyme 1-acyl-sn-glycerol-3-phosphate acyltransferase converts LPA into phosphatidic acid (PA or 1,2-diacyl-sn-glycerol 3-phosphate) by esterifying an acyl-group to the sn-2 position of the glycerol backbone. PA is then transferred to the inner mitochondrial membrane to continue cardiolipin synthesis. Fourth, magnesium-dependent phosphatidate cytidylyltransferase catalyzes the conversion of PA into CDP-diacylglycerol. Fifth, CDP-diacylglycerol--glycerol-3-phosphate 3-phosphatidyltransferase synthesizes phosphatidylglycerophosphate (PGP). Sixth, phosphatidylglycerophosphatase and protein-tyrosine phosphatase dephosphorylates PGP to form phosphatidylglycerol (PG). Last, cardiolipin synthase catalyzes the synthesis of cardiolipin by transferring a phosphatidyl group from a second CDP-diacylglycerol to PG. It requires a divalent metal cation cofactor.

References
PMID 15057822, PMID 22673903, PMID 15489334, PMID 15632090